pseudomonas_carveme (bnsb-lab-iith/NAViFluX): Fatty Acid Metabolism
Organism: an organism or community that the file does not name
144 reactions and 17 genes.
The model file names no subsystems; reactions are grouped by the subsystem or pathway that their identifiers have in BiGG, VMH, KEGG or MetaCyc, so a group may be only a fragment of its pathway.

1. 3R 3 Hydroxypentanoyl CoA reductase
   3-Hydroxypentoyl-CoA + NADP+ -> 3 Oxopentanoyl CoA + H+ + NADPH  (cytosol)
   Genes: NP_251704.1

2. 3 Oxopentanoyl CoA thiolase
   3 Oxopentanoyl CoA + CoA -> Acetyl-CoA + Propanoyl-CoA  (cytosol)
   Genes: NP_251703.1

3. Fatty acid synthase  n C80   lumped reaction, EC 2.3.1.85
   Acetyl-CoA + 8 H+ + 3 Malonyl CoA + 6 NADPH -> 3 CO2 + 4 CoA + 2 H2O + 6 NADP+ + Octanoate (n-C8:0)  (cytosol)
   Genes: NP_253476.1 or (NP_252646.1 and NP_253861.1)

4. Fatty acid synthase  n C100, EC 2.3.1.85
   3 H+ + Malonyl CoA + 2 NADPH + Octanoate (n-C8:0) -> CO2 + CoA + Decanoate (n-C10:0) + H2O + 2 NADP+  (cytosol)
   Genes: NP_253476.1 or (NP_252646.1 and NP_253861.1)

5. Fatty acid synthase  n C120, EC 2.3.1.85
   Decanoate (n-C10:0) + 3 H+ + Malonyl CoA + 2 NADPH -> CO2 + CoA + Dodecanoate (n-C12:0) + H2O + 2 NADP+  (cytosol)
   Genes: NP_253476.1 or (NP_252646.1 and NP_253861.1)

6. Fatty acid synthase  n C140, EC 2.3.1.85
   Dodecanoate (n-C12:0) + 3 H+ + Malonyl CoA + 2 NADPH -> CO2 + CoA + H2O + 2 NADP+ + Tetradecanoate (n-C14:0)  (cytosol)
   Genes: NP_253476.1 or (NP_252646.1 and NP_253861.1)

7. Fatty acid oxidation (tetradecanoate)
   ATP + 7 CoA + 6 FAD + 6 H2O + 6 NAD+ + Tetradecanoate (n-C14:0) -> 7 Acetyl-CoA + AMP + 6 FADH2 + 6 H+ + 6 NADH + Diphosphate  (cytosol)
   Genes: NP_250427.1

8. Fatty acid synthase  n C160, EC 2.3.1.85
   3 H+ + Malonyl CoA + 2 NADPH + Tetradecanoate (n-C14:0) -> CO2 + CoA + H2O + Hexadecanoate (n-C16:0) + 2 NADP+  (cytosol)
   Genes: NP_253476.1 or (NP_252646.1 and NP_253861.1)

9. Fatty acid oxidation (n-C16:0)
   ATP + 8 CoA + 7 FAD + 7 H2O + Hexadecanoate (n-C16:0) + 7 NAD+ -> 8 Acetyl-CoA + AMP + 7 FADH2 + 7 H+ + 7 NADH + Diphosphate  (cytosol)
   Genes: NP_250427.1

10. Fatty acid synthase  n C180, EC 2.3.1.85
   3 H+ + Hexadecanoate (n-C16:0) + Malonyl CoA + 2 NADPH -> CO2 + CoA + H2O + 2 NADP+ + Octadecanoate (n-C18:0)  (cytosol)
   Genes: NP_253476.1 or (NP_252646.1 and NP_253861.1)

11. Fatty acid oxidation (octadecanoate)
   ATP + 9 CoA + 8 FAD + 8 H2O + 8 NAD+ + Octadecanoate (n-C18:0) -> 9 Acetyl-CoA + AMP + 8 FADH2 + 8 H+ + 8 NADH + Diphosphate  (cytosol)
   Genes: NP_250427.1

12. Fatty acid synthase  n C181
   4 H+ + Hexadecanoate (n-C16:0) + Malonyl CoA + 3 NADPH + O2 -> CO2 + CoA + 3 H2O + 3 NADP+ + Octadecenoate (n-C18:1)  (cytosol)
   Genes: NP_252646.1 and NP_253861.1

13. FAO10
   ATP + 9 CoA + 7 FAD + 8 H2O + 8 NAD+ + Octadecenoate (n-C18:1) -> 9 Acetyl-CoA + AMP + 7 FADH2 + 8 H+ + 8 NADH + Diphosphate  (cytosol)
   Genes: NP_250427.1

14. Fatty acid synthase  n C161
   4 H+ + Malonyl CoA + 3 NADPH + O2 + Tetradecanoate (n-C14:0) -> CO2 + CoA + 3 H2O + Hexadecenoate (n-C16:1) + 3 NADP+  (cytosol)
   Genes: NP_252646.1 and NP_253861.1

15. FAO11
   ATP + 8 CoA + 6 FAD + 7 H2O + Hexadecenoate (n-C16:1) + 7 NAD+ -> 8 Acetyl-CoA + AMP + 6 FADH2 + 7 H+ + 7 NADH + Diphosphate  (cytosol)
   Genes: NP_250427.1

16. Long-Chain-Fatty-Acid Coenzyme A Ligase
   ATP + CoA + Dodecanoate (n-C12:0) -> AMP + Dodecanoyl-CoA (n-C12:0CoA) + Diphosphate  (cytosol)
   Genes: NP_251989.1 or NP_251990.1

17. Palmitoyl CoA desaturase  n C160CoA   n C161CoA, EC 1.14.19.1
   H+ + NADPH + O2 + Palmitoyl-CoA (n-C16:0CoA) -> 2 H2O + Hexadecenoyl-CoA (n-C16:1CoA) + NADP+  (cytosol)
   Genes: NP_253575.1

18. Acyl CoA dehydrogenase  cis hexadec 9 enoyl CoA
   FAD + Hexadecenoyl-CoA (n-C16:1CoA) <-> FADH2 + (E)-hexadec-2-enoyl-CoA  (cytosol)
   Genes: NP_251505.1

19. 3 hydroxyacyl CoA dehydratase  3 hydroxy  9Z  hexadecenyl CoA
   S 3 hydroxy 9Z hexadecenyl CoA <-> H2O + (E)-hexadec-2-enoyl-CoA  (cytosol)
   Genes: NP_251457.1 or NP_251704.1

20. Stearoyl CoA desaturase  n C180CoA   n C181CoA, EC 1.14.19.1
   H+ + NADPH + O2 + Stearoyl-CoA (n-C18:0CoA) -> 2 H2O + NADP+ + Octadecenoyl-CoA (n-C18:1CoA)  (cytosol)
   Genes: NP_253575.1

21. Acyl CoA dehydrogenase  acyl CoA dehydrogenase  oleicyl CoA   C181d9
   FAD + Octadecenoyl-CoA (n-C18:1CoA) <-> FADH2 + Trans cis octadeca 2 9 dienoyl CoA  (cytosol)
   Genes: NP_251505.1

22. 3 hydroxyacyl CoA dehydratase  3 hydroxy  9Z  octadecenyl CoA
   S 3 hydroxy 9Z octadecenyl CoA <-> H2O + Trans cis octadeca 2 9 dienoyl CoA  (cytosol)
   Genes: NP_251457.1 or NP_251704.1

23. 3 hydroxyacyl CoA dehydratase  3 hydroxy  11Z  octadecenyl CoA
   3 hydroxy 11Z octadecenyl CoA <-> H2O + Trans cis octadeca 2 11 dienoyl CoA  (cytosol)
   Genes: NP_251457.1 or NP_251704.1

24. Acyl CoA dehydrogenase  vaccenyl CoA
   FAD + Vaccenyl coenzyme A <-> FADH2 + Trans cis octadeca 2 11 dienoyl CoA  (cytosol)
   Genes: NP_251505.1

25. 3 hydroxyacyl CoA dehydratase  3 hydroxy  7Z  tetradecenyl CoA
   S 3 hydroxy 7Z tetradecenyl CoA <-> H2O + Trans cis tetradeca 2 7 dienoyl CoA  (cytosol)
   Genes: NP_251457.1 or NP_251704.1

26. Acyl CoA dehydrogenase  cis tetradec 7 enoyl CoA
   FAD + Tetradecenoyl-CoA (n-C14:1CoA) <-> FADH2 + Trans cis tetradeca 2 7 dienoyl CoA  (cytosol)
   Genes: NP_251505.1

27. 3 hydroxyacyl CoA dehydratase  3 hydroxy  5Z  dodedecenyl CoA
   S 3 hydroxy 5Z dodedecenyl CoA <-> Trans cis dodedeca 2 5 dienoyl CoA + H2O  (cytosol)
   Genes: NP_251457.1 or NP_251704.1

28. Acyl CoA dehydrogenase  cis dodedec 5 enoyl CoA  C121d5
   Cis dodedec 5 enoyl CoA + FAD + H+ <-> Trans cis dodedeca 2 5 dienoyl CoA + FADH2  (cytosol)
   Genes: NP_251505.1

29. 3 hydroxyacyl CoA dehydratase  3 hydroxy  7Z  hexadecenyl CoA
   S 3 hydroxy 7Z hexadecenyl CoA <-> H2O + Trans cis hexadeca 2 7 dienoyl CoA  (cytosol)
   Genes: NP_251457.1 or NP_251704.1

30. Acyl CoA dehydrogenase  cis hexadec 7 enoyl CoA
   FAD + Cis hexadec 7 enoyl CoA <-> FADH2 + Trans cis hexadeca 2 7 dienoyl CoA  (cytosol)
   Genes: NP_251505.1

31. 3 hydroxyacyl CoA dehydratase  3 hydroxy  5Z  tetradecenyl CoA
   3-hydroxy-(5Z)-dodecenoyl-CoA <-> H2O + Trans cis tetradeca 2 5 dienoyl CoA  (cytosol)
   Genes: NP_251457.1 or NP_251704.1

32. Acyl CoA dehydrogenase  cis tetradec 5 enoyl CoA
   FAD + Cis tetradec 5 enoyl CoATetradecenoyl CoA n C141d5CoA <-> FADH2 + Trans cis tetradeca 2 5 dienoyl CoA  (cytosol)
   Genes: NP_251505.1

33. 3 hydroxyacyl CoA dehydratase  3 hydroxy  6Z  octadecenyl CoA
   S 3 hydroxy 6Z octadecenyl CoA <-> H2O + Trans cis octadeca 2 6 dienoyl CoA  (cytosol)
   Genes: NP_251457.1 or NP_251704.1

34. Acyl CoA dehydrogenase  petroselenyl CoA
   FAD + Petroselenic coenzyme A + 2 H+ <-> FADH2 + Trans cis octadeca 2 6 dienoyl CoA  (cytosol)
   Genes: NP_251505.1

35. 3 hydroxyacyl CoA dehydratase  3 hydroxy  4Z  hexadecenyl CoA
   S 3 hydroxy 4Z hexadecenyl CoA <-> H2O + Trans cis hexadeca 2 4 dienoyl CoA  (cytosol)
   Genes: NP_251457.1 or NP_251704.1

36. Acyl CoA dehydrogenase  cis hexadec 4 enoyl CoA
   FAD + Cis hexadec 4 enoyl CoA + H+ <-> FADH2 + Trans cis hexadeca 2 4 dienoyl CoA  (cytosol)
   Genes: NP_251505.1

37. 3 hydroxyacyl CoA dehydratase  3 hydroxy  9Z 12Z  octadec dienyl CoA
   S 3 hydroxy 9Z 12Z octadecedienyl CoA <-> H2O + Trans cis cis octadeca 2 9 12 trienoyl CoA  (cytosol)
   Genes: NP_251457.1 or NP_251704.1

38. Acyl CoA dehydrogenase  linoleic coenzyme A
   FAD + Linoleic coenzyme A <-> FADH2 + Trans cis cis octadeca 2 9 12 trienoyl CoA + 2 H+  (cytosol)
   Genes: NP_251505.1

39. 3 hydroxyacyl CoA dehydratase  3 hydroxy  7Z 10Z  hexadec dienyl CoA
   3-hydroxy-(7Z,10Z)-hexadecadienoyl-CoA <-> H2O + Trans cis cis hexadeca 2 7 10 trienoyl CoA  (cytosol)
   Genes: NP_251457.1 or NP_251704.1

40. Acyl CoA dehydrogenase  cis cis hexadec 7 10 dienoyl CoA
   FAD + Cis cis hexadec 7 10 dienoyl CoA <-> FADH2 + Trans cis cis hexadeca 2 7 10 trienoyl CoA  (cytosol)
   Genes: NP_251505.1

41. 3 hydroxyacyl CoA dehydratase  3 hydroxy  5Z 8Z  tetradec dienyl CoA
   S 3 hydroxy 5Z 8Z tetradecedienyl CoA <-> H2O + Trans cis cis tetradec 2 5 8 trienoyl CoA  (cytosol)
   Genes: NP_251457.1 or NP_251704.1

42. Acyl CoA dehydrogenase  cis cis tetradec 5 8 dienoyl CoA
   FAD + Cis cis tetradec 5 8 dienoyl CoA <-> FADH2 + Trans cis cis tetradec 2 5 8 trienoyl CoA  (cytosol)
   Genes: NP_251505.1

43. 3 hydroxyacyl CoA dehydratase  3 hydroxy  6Z  dodedecenyl CoA
   S 3 hydroxy 6Z dodedecenyl CoA <-> Trans cis dodedec 2 6 dienoyl CoA + H2O  (cytosol)
   Genes: NP_251457.1 or NP_251704.1

44. 3 hydroxyacyl CoA dehydratase  3 hydroxy  4Z  decenyl CoA
   3 Hydroxy 4Z decenoyl CoA <-> 2 trans 4 cis decadienoyl CoA + H2O  (cytosol)
   Genes: NP_251457.1 or NP_251704.1

45. 2 4 dienoyl CoA reductase
   2 trans 4 cis decadienoyl CoA + H+ + NADPH -> Trans-Dec-2-enoyl-CoA + NADP+  (cytosol)
   Genes: NP_251782.1

46. Acyl CoA dehydrogenase  4 cis decenoyl CoA
   4 cis decenoyl CoA + FAD + 2 H+ <-> 2 trans 4 cis decadienoyl CoA + FADH2  (cytosol)
   Genes: NP_251505.1

47. Fatty acid  CoA ligase  tetradecenoate, EC 6.2.1.3
   ATP + CoA + Tetradecenoate (n-C14:1) -> AMP + Diphosphate + Tetradecenoyl-CoA (n-C14:1CoA)  (cytosol)
   Genes: NP_251989.1 or NP_251990.1

48. Fatty acid CoA ligase  octadecenoate transport via vectoral Co A coupling
   ATP [cytosol] + CoA [cytosol] + H+ [periplasm] + Vaccenic acid [periplasm] -> AMP [cytosol] + H+ [cytosol] + Diphosphate [cytosol] + Vaccenyl coenzyme A [cytosol]
   Genes: NP_251245.1 or NP_251989.1 or NP_251990.1

49. Palmitoyl Coenzyme A Hydrolase
   H2O + Vaccenyl coenzyme A -> CoA + H+ + Vaccenic acid  (cytosol)
   Genes: NP_252631.1

50. Fatty acid CoA ligase  petroselenic acid transport via vectoral Co A coupling
   ATP [cytosol] + CoA [cytosol] + H+ [periplasm] + Petroselaidic acid [periplasm] -> AMP [cytosol] + H+ [cytosol] + Diphosphate [cytosol] + Petroselenic coenzyme A [cytosol]
   Genes: NP_251245.1 or NP_251989.1 or NP_251990.1

51. Fatty acid CoA ligase  linoleic acid transport via vectoral Co A coupling
   ATP [cytosol] + CoA [cytosol] + H+ [periplasm] + Linoleic acid (all cis C18:2) n-6 [periplasm] -> AMP [cytosol] + H+ [cytosol] + Linoleic coenzyme A [cytosol] + Diphosphate [cytosol]
   Genes: NP_251245.1 or NP_251989.1 or NP_251990.1

52. Linoleoyl-CoA hydrolase (18:2(9Z,12Z)), EC 3.1.2.2
   H2O + Linoleic coenzyme A -> CoA + H+ + Linoleic acid (all cis C18:2) n-6  (cytosol)
   Genes: NP_252631.1

53. Fatty acid  CoA ligase  hexanoate
   ATP + CoA + Hexanoate (n-C6:0) -> AMP + Hexanoyl-CoA (n-C6:0CoA) + Diphosphate  (cytosol)
   Genes: NP_251989.1 or NP_251990.1

54. Fatty acid  CoA ligase  heptanoate transport via vectoral Co A coupling
   ATP [cytosol] + CoA [cytosol] + H+ [periplasm] + Heptanoate [periplasm] -> AMP [cytosol] + H+ [cytosol] + Heptanoyl-COA [cytosol] + Diphosphate [cytosol]
   Genes: NP_251245.1 or NP_251989.1 or NP_251990.1

55. Acyl CoA dehydrogenase  heptanoyl CoA
   FAD + Heptanoyl-COA + 2 H+ <-> FADH2 + Hep 2 enoyl CoA  (cytosol)
   Genes: NP_251505.1

56. 3 hydroxyacyl CoA dehydratase  3 hydroxyheptanoyl CoA
   H2O + Hep 2 enoyl CoA <-> 3 Hydroxyheptanoyl CoA  (cytosol)
   Genes: NP_251457.1 or NP_251704.1

57. 3 hydroxyacyl CoA dehydrogenase   3 oxoheptaryl CoA
   3 Hydroxyheptanoyl CoA + NAD+ -> 3 oxoheptanoyl CoA + H+ + NADH  (cytosol)
   Genes: NP_251244.1 or NP_251704.1

58. Acetyl CoA C acyltransferase  3 oxoheptaryl CoA
   3 oxoheptanoyl CoA + CoA -> Acetyl-CoA + Pentanoyl-CoA  (cytosol)
   Genes: NP_251243.1 or NP_251703.1

59. Fatty acid CoA thioesterase  pentanoate
   H2O + Pentanoyl-CoA -> CoA + H+ + Pentanoate  (cytosol)
   Genes: NP_252631.1

60. Fatty acid  CoA ligase  pentanoate
   ATP + CoA + Pentanoate -> AMP + Diphosphate + Pentanoyl-CoA  (cytosol)
   Genes: NP_251989.1 or NP_251990.1

61. Fatty acid CoA thioesterase  heptanoate
   H2O + Heptanoyl-COA -> CoA + H+ + Heptanoate  (cytosol)
   Genes: NP_252631.1

62. Acyl-CoA synthetase (7:0)
   ATP + CoA + Heptanoate -> AMP + Heptanoyl-COA + Diphosphate  (cytosol)
   Genes: NP_251989.1 or NP_251990.1

63. Fatty acid  CoA ligase  nonanoic acid transport via vectoral Co A coupling
   ATP [cytosol] + CoA [cytosol] + H+ [periplasm] + Nonanoate [periplasm] -> AMP [cytosol] + H+ [cytosol] + Nonanoyl CoA [cytosol] + Diphosphate [cytosol]
   Genes: NP_251245.1 or NP_251989.1 or NP_251990.1

64. Acyl CoA dehydrogenase  nonanoyl CoA
   FAD + Nonanoyl CoA <-> FADH2 + Nona 2 enoyl CoA + 2 H+  (cytosol)
   Genes: NP_251505.1

65. 3 hydroxyacyl CoA dehydratase  3 hydroxynonanoyl CoA
   H2O + Nona 2 enoyl CoA <-> 3 Hydroxynonanoyl CoA  (cytosol)
   Genes: NP_251457.1 or NP_251704.1

66. 3 hydroxyacyl CoA dehydrogenase  3 oxononaryl CoA
   3 Hydroxynonanoyl CoA + NAD+ -> 3 Oxononanoyl CoA + H+ + NADH  (cytosol)
   Genes: NP_251244.1 or NP_251704.1

67. Acetyl CoA C acyltransferase  3 oxononaryl CoA
   3 Oxononanoyl CoA + CoA -> Acetyl-CoA + Heptanoyl-COA  (cytosol)
   Genes: NP_251243.1 or NP_251703.1

68. Fatty acid CoA thioesterase  nonanoate
   H2O + Nonanoyl CoA -> CoA + H+ + Nonanoate  (cytosol)
   Genes: NP_252631.1

69. Fatty acid  CoA ligase  nonanoic acid
   ATP + CoA + Nonanoate -> AMP + Nonanoyl CoA + Diphosphate  (cytosol)
   Genes: NP_251989.1 or NP_251990.1

70. Fatty acid  CoA ligase  Phenyl decanoate transport via vectoral Co A coupling
   ATP [cytosol] + CoA [cytosol] + H+ [periplasm] + 10 Phenyldecanoic acid [periplasm] -> AMP [cytosol] + H+ [cytosol] + Phenyl Decanoyl CoA Phe C100CoA [cytosol] + Diphosphate [cytosol]
   Genes: NP_251245.1 or NP_251989.1 or NP_251990.1

71. Acyl CoA dehydrogenase  Phenyldecanoyl CoA
   FAD + Phenyl Decanoyl CoA Phe C100CoA + 2 H+ <-> FADH2 + Phenyl deca 2 enoyl CoA  (cytosol)
   Genes: NP_249197.1 or NP_251505.1

72. 3 hydroxyacyl CoA dehydratase  3 hydroxyphenyldecanoyl CoA
   H2O + Phenyl deca 2 enoyl CoA <-> 3 Hydroxyphenyldecanoyl CoA  (cytosol)
   Genes: NP_251457.1 or NP_251704.1

73. 3 hydroxyacyl CoA dehydrogenase  3 oxophenydecanoyl CoA
   3 Hydroxyphenyldecanoyl CoA + NAD+ -> 3 Oxophenyldecanoyl CoA + H+ + NADH  (cytosol)
   Genes: NP_251704.1

74. Acetyl CoA C acyltransferase  3 oxophenyldecanoyl CoA
   3 Oxophenyldecanoyl CoA + CoA -> Acetyl-CoA + Phenyl Octanoyl CoA Phe C80CoA  (cytosol)
   Genes: NP_251703.1

75. Acyl CoA dehydrogenase  Phenyloctanoyl CoA
   FAD + Phenyl Octanoyl CoA Phe C80CoA + 2 H+ <-> FADH2 + Phenyl octa 2 enoyl CoA  (cytosol)
   Genes: NP_249197.1 or NP_251505.1

76. 3 hydroxyacyl CoA dehydratase  3 hydroxyphenyloctanoyl CoA
   H2O + Phenyl octa 2 enoyl CoA <-> 3 Hydroxyphenyloctanoyl CoA  (cytosol)
   Genes: NP_251457.1 or NP_251704.1

77. 3 hydroxyacyl CoA dehydrogenase  3 oxophenyoctanoyl CoA
   3 Hydroxyphenyloctanoyl CoA + NAD+ -> 3 Oxophenyloctanoyl CoA + H+ + NADH  (cytosol)
   Genes: NP_251704.1

78. Acetyl CoA C acyltransferase  3 oxophenyloctanoyl CoA
   3 Oxophenyloctanoyl CoA + CoA -> Acetyl-CoA + Phenyl Hexanoyl CoA Phe C160CoA  (cytosol)
   Genes: NP_251703.1

79. Acyl CoA dehydrogenase  Phenylhexanoyl CoA
   FAD + Phenyl Hexanoyl CoA Phe C160CoA + 2 H+ <-> FADH2 + Phenyl hexa 2 enoyl CoA  (cytosol)
   Genes: NP_249197.1 or NP_251505.1

80. 3 hydroxyacyl CoA dehydratase  3 hydroxyphenylhexanoyl CoA
   H2O + Phenyl hexa 2 enoyl CoA <-> 3 Hydroxyphenylhexanoyl CoA  (cytosol)
   Genes: NP_251457.1 or NP_251704.1

81. 3 hydroxyacyl CoA dehydrogenase  3 oxophenyhexanoyl CoA
   3 Hydroxyphenylhexanoyl CoA + NAD+ -> 3 Oxophenylhexanoyl CoA + H+ + NADH  (cytosol)
   Genes: NP_251704.1

82. Acetyl CoA C acyltransferase  3 oxophenylhexanoyl CoA
   3 Oxophenylhexanoyl CoA + CoA -> Acetyl-CoA + 4 Phenyl butyryl CoA Phe C4CoA  (cytosol)
   Genes: NP_251703.1

83. Acyl CoA dehydrogenase  Phenylbutyryl CoA
   FAD + 4 Phenyl butyryl CoA Phe C4CoA + 2 H+ <-> FADH2 + 4 Phenyl but 2 enoyl CoA  (cytosol)
   Genes: NP_249197.1 or NP_251505.1

84. 3 hydroxyacyl CoA dehydratase  3 hydroxyphenylbutyryl CoA
   H2O + 4 Phenyl but 2 enoyl CoA <-> 3 Hydroxyphenylbutanoyl CoA  (cytosol)
   Genes: NP_251457.1 or NP_251704.1

85. 3 hydroxyacyl CoA dehydrogenase  3 oxophenybutyryl CoA
   3 Hydroxyphenylbutanoyl CoA + NAD+ -> 3 Oxophenylbutanoyl CoA + H+ + NADH  (cytosol)
   Genes: NP_251704.1

86. Acetyl CoA C acyltransferase  3 oxophenylbutyryl CoA
   3 Oxophenylbutanoyl CoA + CoA -> Acetyl-CoA + Phenylacetyl-CoA  (cytosol)
   Genes: NP_251703.1

87. Fatty acid  CoA ligase  Phenyl pentanoate transport via vectoral Co A coupling
   ATP [cytosol] + CoA [cytosol] + H+ [periplasm] + 5 phenylvaleric acid [periplasm] -> AMP [cytosol] + H+ [cytosol] + Diphosphate [cytosol] + Phenyl Pentanoyl CoA Phe C50CoA [cytosol]
   Genes: NP_251245.1 or NP_251989.1 or NP_251990.1

88. Acyl CoA dehydrogenase  Phenylpentanoyl CoA
   FAD + Phenyl Pentanoyl CoA Phe C50CoA + 2 H+ <-> FADH2 + Phenyl pent 2 enoyl CoA  (cytosol)
   Genes: NP_249197.1 or NP_251505.1

89. 3 hydroxyacyl CoA dehydratase  3 hydroxyphenylpentanoyl CoA
   H2O + Phenyl pent 2 enoyl CoA <-> 3 Hydroxyphenylpentanoyl CoA  (cytosol)
   Genes: NP_251457.1 or NP_251704.1

90. 3 hydroxyacyl CoA dehydrogenase  3 oxophenypentanoyl CoA
   3 Hydroxyphenylpentanoyl CoA + NAD+ -> 3 Oxophenylpentanoyl CoA + H+ + NADH  (cytosol)
   Genes: NP_251704.1

91. Acetyl CoA C acyltransferase  3 oxophenylpentaoyl CoA
   3 Oxophenylpentanoyl CoA + CoA -> Acetyl-CoA + 3 Phenyl propionyl CoA Phe C30 CoA  (cytosol)
   Genes: NP_251703.1

92. Acyl CoA dehydrogenase  Phenylpropionyl CoA
   FAD + 3 Phenyl propionyl CoA Phe C30 CoA + 2 H+ <-> Cinnamoyl CoA + FADH2  (cytosol)
   Genes: NP_249197.1 or NP_251505.1

93. Cinnamoyl CoA Hydrolase
   Cinnamoyl CoA + H2O -> Trans-Cinnamate + CoA + H+  (cytosol)

94. Fatty acid  CoA ligase  Phenyl hexanoate transport via vectoral Co A coupling
   ATP [cytosol] + CoA [cytosol] + H+ [periplasm] + 6 Phenylhexanoic acid [periplasm] -> AMP [cytosol] + H+ [cytosol] + Phenyl Hexanoyl CoA Phe C160CoA [cytosol] + Diphosphate [cytosol]
   Genes: NP_251245.1 or NP_251989.1 or NP_251990.1

95. Fatty acid  CoA ligase  Phenyl heptanoate transport via vectoral Co A coupling
   ATP [cytosol] + CoA [cytosol] + H+ [periplasm] + 7 Phenylheptanoic acid [periplasm] -> AMP [cytosol] + H+ [cytosol] + Phenyl Heptanoyl CoA Phe C70CoA [cytosol] + Diphosphate [cytosol]
   Genes: NP_251245.1 or NP_251989.1 or NP_251990.1

96. Acyl CoA dehydrogenase  Phenylheptanoyl CoA
   FAD + Phenyl Heptanoyl CoA Phe C70CoA + 2 H+ <-> FADH2 + Phenyl hepta 2 enoyl CoA  (cytosol)
   Genes: NP_249197.1 or NP_251505.1

97. 3 hydroxyacyl CoA dehydratase  3 hydroxyphenylheptanoyl CoA
   H2O + Phenyl hepta 2 enoyl CoA <-> 3 Hydroxyphenylheptanoyl CoA  (cytosol)
   Genes: NP_251457.1 or NP_251704.1

98. 3 hydroxyacyl CoA dehydrogenase  3 oxophenyheptanoyl CoA
   3 Hydroxyphenylheptanoyl CoA + NAD+ -> 3 Oxophenylheptanoyl CoA + H+ + NADH  (cytosol)
   Genes: NP_251704.1

99. Acetyl CoA C acyltransferase  3 oxophenylheptanoyl CoA
   3 Oxophenylheptanoyl CoA + CoA -> Acetyl-CoA + Phenyl Pentanoyl CoA Phe C50CoA  (cytosol)
   Genes: NP_251703.1

100. Fatty acid  CoA ligase  Phenyl octanoate transport via vectoral Co A coupling
   ATP [cytosol] + CoA [cytosol] + H+ [periplasm] + 8 Phenyloctanoic acid [periplasm] -> AMP [cytosol] + H+ [cytosol] + Phenyl Octanoyl CoA Phe C80CoA [cytosol] + Diphosphate [cytosol]
   Genes: NP_251245.1 or NP_251989.1 or NP_251990.1

101. Fatty acid  CoA ligase  Phenyl nonanoate transport via vectoral Co A coupling
   ATP [cytosol] + CoA [cytosol] + H+ [periplasm] + 9 Phenylnonanoic acid [periplasm] -> AMP [cytosol] + H+ [cytosol] + Phenyl nonanoyl CoA Phe C90CoA [cytosol] + Diphosphate [cytosol]
   Genes: NP_251245.1 or NP_251989.1 or NP_251990.1

102. Acyl CoA dehydrogenase  Phenylnonanoyl CoA
   FAD + Phenyl nonanoyl CoA Phe C90CoA + 2 H+ <-> FADH2 + Phenyl nona 2 enoyl CoA  (cytosol)
   Genes: NP_249197.1 or NP_251505.1

103. 3 hydroxyacyl CoA dehydratase  3 hydroxyphenylnonanoyl CoA
   H2O + Phenyl nona 2 enoyl CoA <-> 3 Hydroxyphenylnonanoyl CoA  (cytosol)
   Genes: NP_251457.1 or NP_251704.1

104. 3 hydroxyacyl CoA dehydrogenase  3 oxophenynonanoyl CoA
   3 Hydroxyphenylnonanoyl CoA + NAD+ -> 3 Oxophenylnonanoyl CoA + H+ + NADH  (cytosol)
   Genes: NP_251704.1

105. Acetyl CoA C acyltransferase  3 oxophenylnonanoyl CoA
   3 Oxophenylnonanoyl CoA + CoA -> Acetyl-CoA + Phenyl Heptanoyl CoA Phe C70CoA  (cytosol)
   Genes: NP_251703.1

106. Fatty acid  CoA ligase  6 acetylthiohexanoate transport via vectoral Co A coupling
   6 acetylthiohexanoic acid [periplasm] + ATP [cytosol] + CoA [cytosol] + H+ [periplasm] -> 6 Acetylthiohexanoyl CoA [cytosol] + AMP [cytosol] + H+ [cytosol] + Diphosphate [cytosol]
   Genes: NP_251245.1 or NP_251989.1 or NP_251990.1

107. Acyl CoA dehydrogenase  6 acetylthiohexanoyl CoA
   6 Acetylthiohexanoyl CoA + FAD + 2 H+ <-> 6 acetylthiohex 2 enoyl CoA + FADH2  (cytosol)
   Genes: NP_251505.1

108. 3 hydroxyacyl CoA dehydratase  3 hydroxy 6 acetylthiohexanoyl CoA
   6 acetylthiohex 2 enoyl CoA + H2O <-> 3 Hydroxy 6 acetylthiohexanoyl CoA  (cytosol)
   Genes: NP_251457.1 or NP_251704.1

109. 3 hydroxyacyl CoA dehydrogenase  3 oxo 6acetylthiohexanoyl CoA
   3 Hydroxy 6 acetylthiohexanoyl CoA + NAD+ -> 3 Oxo 6 acetylthiohexanoyl CoA + H+ + NADH  (cytosol)
   Genes: NP_251244.1 or NP_251704.1

110. Acetyl CoA C acyltransferase  3 oxo 6 acetylthiohexanoyl CoA
   3 Oxo 6 acetylthiohexanoyl CoA + CoA -> 4 Acetylthiobutanoyl CoA + Acetyl-CoA  (cytosol)
   Genes: NP_251243.1 or NP_251703.1

111. Acyl CoA dehydrogenase  4 acetylthiobutanoyl CoA
   4 Acetylthiobutanoyl CoA + FAD + 2 H+ <-> 4 acetylthiobut 2 enoyl CoA + FADH2  (cytosol)
   Genes: NP_251505.1

112. 3 hydroxyacyl CoA dehydratase  3 hydroxy 4 acetylthiobutanoyl CoA
   4 acetylthiobut 2 enoyl CoA + H2O <-> 3 Hydroxy 4 acetylthiobutanyl CoA  (cytosol)
   Genes: NP_251457.1 or NP_251704.1

113. 3 hydroxyacyl CoA dehydrogenase  3 oxo  11Z  octadecenyl CoA
   3 hydroxy 11Z octadecenyl CoA + NAD+ -> 3 oxo 11Z octadecenyl CoA + H+ + NADH  (cytosol)
   Genes: NP_251244.1 or NP_251704.1

114. Acetyl CoA C acyltransferase  cis hexadec 9 enoyl CoA
   3 oxo 11Z octadecenyl CoA + CoA -> Acetyl-CoA + Hexadecenoyl-CoA (n-C16:1CoA)  (cytosol)
   Genes: NP_251243.1 or NP_251703.1

115. 3 hydroxyacyl CoA dehydrogenase  3 oxo  9Z  hexadecenyl CoA
   S 3 hydroxy 9Z hexadecenyl CoA + NAD+ -> 3 oxo 9Z hexadecenyl CoA + H+ + NADH  (cytosol)
   Genes: NP_251244.1 or NP_251704.1

116. Acetyl CoA C acyltransferase  cis tetradec 7 enoyl CoA
   3 oxo 9Z hexadecenyl CoA + CoA -> Acetyl-CoA + Tetradecenoyl-CoA (n-C14:1CoA)  (cytosol)
   Genes: NP_251243.1 or NP_251703.1

117. 3 hydroxyacyl CoA dehydrogenase  3 oxo  7Z  tetradecenyl CoA
   S 3 hydroxy 7Z tetradecenyl CoA + NAD+ -> 3 oxo 7Z tetradecenyl CoA + H+ + NADH  (cytosol)
   Genes: NP_251244.1 or NP_251704.1

118. Acetyl CoA C acyltransferase  cis dodedec 5 enoyl CoA  C121d5
   3 oxo 7Z tetradecenyl CoA + CoA -> Acetyl-CoA + Cis dodedec 5 enoyl CoA  (cytosol)
   Genes: NP_251243.1 or NP_251703.1

119. 3 hydroxyacyl CoA dehydrogenase  3 oxo  5Z  dodedecenyl CoA
   S 3 hydroxy 5Z dodedecenyl CoA + NAD+ -> 3 oxo 5Z dodedecenyl CoA + H+ + NADH  (cytosol)
   Genes: NP_251244.1 or NP_251704.1

120. Acetyl CoA C acyltransferase  cis dec 3 enoyl CoA  C101d3
   3 oxo 5Z dodedecenyl CoA + CoA -> Acetyl-CoA + 1-decanoyl-CoA  (cytosol)
   Genes: NP_251243.1 or NP_251703.1

121. Decenyl coa cis trans isomerization  cis dec 3 enoyl CoA
   1-decanoyl-CoA -> Trans-Dec-2-enoyl-CoA + H+  (cytosol)
   Genes: NP_251704.1

122. 3 hydroxyacyl CoA dehydrogenase  3 oxo  9Z  octadecenyl CoA
   S 3 hydroxy 9Z octadecenyl CoA + NAD+ -> 3 oxo 9Z octadecenyl CoA + H+ + NADH  (cytosol)
   Genes: NP_251244.1 or NP_251704.1

123. Acetyl CoA C acyltransferase  cis hexadec 7 enoyl CoA
   3 oxo 9Z octadecenyl CoA + CoA -> Acetyl-CoA + Cis hexadec 7 enoyl CoA  (cytosol)
   Genes: NP_251243.1 or NP_251703.1

124. 3 hydroxyacyl CoA dehydrogenase  3 oxo  7Z  hexadecenyl CoA
   S 3 hydroxy 7Z hexadecenyl CoA + NAD+ -> 3 oxo 7Z hexadecenyl CoA + H+ + NADH  (cytosol)
   Genes: NP_251244.1 or NP_251704.1

125. Acetyl CoA C acyltransferase  cis tetradec 5 enoyl CoA
   3 oxo 7Z hexadecenyl CoA + CoA -> Acetyl-CoA + Cis tetradec 5 enoyl CoATetradecenoyl CoA n C141d5CoA  (cytosol)
   Genes: NP_251243.1 or NP_251703.1

126. 3 hydroxyacyl CoA dehydrogenase  3 oxo  5Z  tetradecenyl CoA
   3-hydroxy-(5Z)-dodecenoyl-CoA + NAD+ -> 3 oxo 5Z tetradecenyl CoA + H+ + NADH  (cytosol)
   Genes: NP_251244.1 or NP_251704.1

127. Acetyl CoA C acyltransferase  cis dodedec 3 enoyl CoA  C121d3
   3 oxo 5Z tetradecenyl CoA + CoA -> Acetyl-CoA + Cis dodedec 3 enoyl CoAdodedecenoyl CoA n C121d3CoA  (cytosol)
   Genes: NP_251243.1 or NP_251703.1

128. Dodecenyl coa cis trans isomerization  cis dodec 3 enoyl CoA
   Cis dodedec 3 enoyl CoAdodedecenoyl CoA n C121d3CoA -> Trans-Dodec-2-enoyl-CoA  (cytosol)
   Genes: NP_251704.1

129. 3 hydroxyacyl CoA dehydrogenase  3 oxo  6Z  octadecenyl CoA
   S 3 hydroxy 6Z octadecenyl CoA + NAD+ -> 3 oxo 6Z octadecenyl CoA + H+ + NADH  (cytosol)
   Genes: NP_251244.1 or NP_251704.1

130. Acetyl CoA C acyltransferase  cis hexadec 4 enoyl CoA
   3 oxo 6Z octadecenyl CoA + CoA -> Acetyl-CoA + Cis hexadec 4 enoyl CoA  (cytosol)
   Genes: NP_251243.1 or NP_251703.1

131. 3 hydroxyacyl CoA dehydrogenase  3 oxo  4Z  hexadecenyl CoA
   S 3 hydroxy 4Z hexadecenyl CoA + NAD+ -> 3 oxo 4Z hexadecenyl CoA + H+ + NADH  (cytosol)
   Genes: NP_251244.1 or NP_251704.1

132. Acetyl CoA C acyltransferase  cis tetradec 2 enoyl CoA
   3 oxo 4Z hexadecenyl CoA + CoA -> Acetyl-CoA + Cis tetradec 2 enoyl CoATetradecenoyl CoA n C141 2Z CoA  (cytosol)
   Genes: NP_251243.1 or NP_251703.1

133. Cis trans enoyl CoA isomerase  cis tetradec 2 enoyl CoA
   Cis tetradec 2 enoyl CoATetradecenoyl CoA n C141 2Z CoA <-> Trans-Tetradec-2-enoyl-CoA  (cytosol)

134. 3 hydroxyacyl CoA dehydrogenase  3 oxo  9Z 12Z  octadec dienyl CoA
   S 3 hydroxy 9Z 12Z octadecedienyl CoA + NAD+ -> 3 oxo 9Z 12Z octadec dienyl CoA + H+ + NADH  (cytosol)
   Genes: NP_251244.1 or NP_251704.1

135. Acetyl CoA C acyltransferase  cis cis hexadec 7 10 dienoyl CoA
   3 oxo 9Z 12Z octadec dienyl CoA + CoA -> Acetyl-CoA + Cis cis hexadec 7 10 dienoyl CoA  (cytosol)
   Genes: NP_251243.1 or NP_251703.1

136. 3 hydroxyacyl CoA dehydrogenase  3 oxo  7Z 10Z  hexadec dienyl CoA
   3-hydroxy-(7Z,10Z)-hexadecadienoyl-CoA + NAD+ -> 3-oxo-(7Z,10Z)-hexadecadienoyl-CoA + H+ + NADH  (cytosol)
   Genes: NP_251244.1 or NP_251704.1

137. Acetyl CoA C acyltransferase  cis cis tetradec 5 8 dienoyl CoA
   3-oxo-(7Z,10Z)-hexadecadienoyl-CoA + CoA -> Acetyl-CoA + Cis cis tetradec 5 8 dienoyl CoA  (cytosol)
   Genes: NP_251243.1 or NP_251703.1

138. 3 hydroxyacyl CoA dehydrogenase  3 oxo  5Z 8Z  tetradec dienyl CoA
   S 3 hydroxy 5Z 8Z tetradecedienyl CoA + NAD+ -> 3 oxo 5Z 8Z tetradec dienyl CoA + H+ + NADH  (cytosol)
   Genes: NP_251244.1 or NP_251704.1

139. Acetyl CoA C acyltransferase  cis cis dodedec 3 6 dienoyl CoA
   3 oxo 5Z 8Z tetradec dienyl CoA + CoA -> Acetyl-CoA + Cis cis dodedec 3 6 dienoyl CoA  (cytosol)
   Genes: NP_251243.1 or NP_251703.1

140. Cis trans isomerization  cis trans isomerization  3Z 6Z dodec dienoyl CoA
   Cis cis dodedec 3 6 dienoyl CoA -> Trans cis dodedec 2 6 dienoyl CoA  (cytosol)
   Genes: NP_251704.1

141. 3 hydroxyacyl CoA dehydrogenase  3 oxo  6Z  dodedecenyl CoA
   S 3 hydroxy 6Z dodedecenyl CoA + NAD+ -> 3 oxo 6Z dodedecenyl CoA + H+ + NADH  (cytosol)
   Genes: NP_251244.1 or NP_251704.1

142. Acetyl CoA C acyltransferase  4 cis decenoyl CoA
   3 oxo 6Z dodedecenyl CoA + CoA -> Acetyl-CoA + 4 cis decenoyl CoA  (cytosol)
   Genes: NP_251243.1 or NP_251703.1

143. 3 hydroxyacyl CoA dehydrogenase  3 oxo  4Z  decenyl CoA
   3 Hydroxy 4Z decenoyl CoA + NAD+ -> 3 oxo 4Z decenoyl CoA + H+ + NADH  (cytosol)
   Genes: NP_251244.1 or NP_251704.1

144. PLCD
   H2O + Phosphatidyl 1D myo inositol -> 1,2-Diacyl-sn-glycerol (dihexadecanoyl, n-C16:0) + H+ + 1D-myo-Inositol 1-phosphate  (cytosol)

Genes: NP_251704.1, NP_251782.1, NP_251505.1, NP_249197.1, NP_253575.1, NP_251457.1, NP_252631.1, NP_251989.1, NP_251990.1, NP_251245.1, NP_250427.1, NP_253476.1, NP_252646.1, NP_253861.1, NP_251244.1, NP_251243.1, NP_251703.1